AGORA2 Escherichia coli 180050: Tryptophan metabolism
Organism: Escherichia coli 180050
18 reactions and 28 genes.

1. 5-Hydroxy-L-Tryptophan Decarboxy-Lyase (5HLTDL), EC 4.1.1.28
   5-hydroxy-L-tryptophan + H+ -> CO2 + Serotonin  (cytosol)
   Genes: WP_001005579.1 or EC180050_RS22215
   MetaNetX MNXR95078

2. 5-Hydroxykynurenamine Decarboxy-Lyase (5HXKYNDCL), EC 4.1.1.28
   5-hydroxykynurenine + H+ -> 5-Hydroxykynurenamine + CO2  (cytosol)
   Genes: WP_001005579.1 or EC180050_RS22215
   MetaNetX MNXR279

3. Acetyl Coenzyme A C-Acetyltransferase (ACACT1r), EC 2.3.1.9
   2 Acetyl-CoA <-> Acetoacetyl-CoA + CoA  (cytosol)
   Genes: (EC180050_RS21575 or WP_001742454.1 or WP_000531952.1 or EC180050_RS13555 or EC180050_RS12975) or (EC180050_RS16030 or EC180050_RS21575 or EC180050_RS13555 or WP_000786549.1 or WP_001742167.1 or EC180050_RS12975)
   Rhea 21039; KEGG R00238; MetaNetX MNXR95194

4. anthranilate synthase (ANS), EC 4.1.3.27
   chorismate + L-glutamine -> anthranilate + L-glutamate + H+ + Pyruvate  (cytosol)
   Genes: 1116103.3.1465_2_5.peg or 1116103.3.1466_1.peg
   MetaNetX MNXR32743

5. anthranilate phosphoribosyltransferase (ANPRT), EC 2.4.2.18
   anthranilate + 5-Phospho-alpha-D-ribose 1-diphosphate -> Diphosphate + N-(5-Phospho-D-ribosyl)anthranilate  (cytosol)
   Genes: 1116103.3.1465_2_5.peg
   MetaNetX MNXR68365

6. phosphoribosylanthranilate isomerase (PRAI), EC 5.3.1.24
   N-(5-Phospho-D-ribosyl)anthranilate <-> 1-(2-Carboxyphenylamino)-1-deoxy-D-ribulose 5-phosphate  (cytosol)
   Genes: 1116103.3.1464_9_6.peg
   MetaNetX MNXR4422

7. indole-3-glycerol-phosphate synthase (IGPS), EC 4.1.1.48
   1-(2-Carboxyphenylamino)-1-deoxy-D-ribulose 5-phosphate + H+ -> C-(3-Indolyl)-glycerol 3-phosphate + CO2 + H2O  (cytosol)
   Genes: 1116103.3.1464_9_6.peg
   MetaNetX MNXR3091

8. tryptophan synthase (indoleglycerol phosphate) (TRPS1), EC 4.2.1.20
   C-(3-Indolyl)-glycerol 3-phosphate + L-serine -> Glyceraldehyde 3-phosphate + H2O + L-tryptophan  (cytosol)
   Genes: 1116103.3.1462_10.peg or 1116103.3.1463_11.peg
   MetaNetX MNXR7565

9. (1S,2R)-1-C-(indol-3-yl)glycerol 3-phosphate (TRPS3r), EC 4.2.1.20
   C-(3-Indolyl)-glycerol 3-phosphate <-> Glyceraldehyde 3-phosphate + Indole  (cytosol)
   Genes: (EC180050_RS07430 and EC180050_RS07435) or EC180050_RS02465
   MetaNetX MNXR9546

10. tryptophan synthase (indole) (TRPS2), EC 4.2.1.122, 4.2.1.20
   Indole + L-serine -> H2O + L-tryptophan  (cytosol)
   Genes: (EC180050_RS07435 and EC180050_RS07430) or EC180050_RS02465

11. L-Tryptophan Decarboxy-Lyase (LTDCL), EC 4.1.1.28
   H+ + L-tryptophan -> CO2 + Tryptamine  (cytosol)
   Genes: EC180050_RS22215 or WP_001005579.1
   Rhea 30342; KEGG R00685; MetaNetX MNXR101250

12. Tryptophan 2-monooxygenase (L_TRPCOO), EC 1.13.12.3
   O2 + L-tryptophan -> CO2 + H2O + Indole-3-acetamide  (cytosol)
   MetaNetX MNXR7538

13. Tryptophanase (L-tryptophan) irreversible (TRPAS2i)
   H2O + L-tryptophan -> Indole + Ammonium + Pyruvate  (cytosol)

14. anthranilate synthase 2 (ANS2), EC 4.1.3.27
   chorismate + Ammonium -> anthranilate + H2O + H+ + Pyruvate  (cytosol)
   Genes: (EC180050_RS07445 and EC180050_RS07450) or (EC180050_RS02290 or WP_000052206.1)
   MetaNetX MNXR81688

15. 5-(2-Formylethyl)-4,6-dihydroxypicolinate: NADP+ Oxidoreductase (FEDHPNTOR)
   5-(beta-Formylethyl)-4,6-dihydroxypicolinate + H2O + NADP+ <-> 5-(beta-Carboxyethyl)-4,6-dihydroxypicolinate + 2 H+ + NADPH  (cytosol)
   Genes: EC180050_RS19395 or WP_000799956.1 or WP_001742045.1

16. 5-(2-Formylethyl)-4,6-dihydroxypicolinate: NAD+ Oxidoreductase (FEDHPOR)
   5-(beta-Formylethyl)-4,6-dihydroxypicolinate + H2O + NAD+ <-> 5-(beta-Carboxyethyl)-4,6-dihydroxypicolinate + 2 H+ + NADH  (cytosol)
   Genes: EC180050_RS19395 or WP_000799956.1 or WP_001742045.1

17. Catalase (HMR_4227), EC 1.11.1.6
   2 3-hydroxyanthranilate + 4 O2 -> Cinnavalininate + 2 Hydrogen peroxide + 4 H+ + 2 superoxide  (cytosol)
   Genes: EC180050_RS10150 or EC180050_RS22110
   KEGG R02670

18. Picolinic Acid Decarboxylase (PCLAD), EC 4.1.1.45
   cis,cis-2-amino-3-(3-oxoprop-1-enyl)but-2-enedioate + H+ -> 2-aminomuconate 6-semialdehyde(1-) + CO2  (cytosol)
   Genes: WP_001433811.1
   Rhea 16560; KEGG R04323; MetaNetX MNXR102410